Generated by homology with MetaCyc database (JunGeng/Microbiota-D3): L-isoleucine biosynthesis II
Organism: an organism or community that the file does not name
6 reactions and 11 genes.

1. 2,3-dihydroxy-3-methylvalerate hydro-lyase;(R)-2,3-dihydroxy-3-methylpentanoate dehydratase;dihydroxy-acid dehydratase, EC 4.2.1.9
   (R)-2,3-dihydroxy-3-methylpentanoate → (S)-3-methyl-2-oxopentanoate + H2O  (system)
   Genes: WP_002571664.1 or WP_002575868.1 or WP_002576431.1 or WP_002577324.1

2. branched-chain-amino-acid aminotransferase;isoleucine transaminase;L-isoleucine:2-oxoglutarate aminotransferase, EC 2.6.1.42
   2-oxoglutarate + L-isoleucine ⇌ (S)-3-methyl-2-oxopentanoate + L-glutamate  (system)
   Genes: WP_002575834.1

3. (R)-2-methylmalate hydro-lyase (2-methylmaleate-forming), EC 4.2.1.35
   (R)-citramalate ⇌ citraconate + H2O  (system)
   Genes: WP_002575378.1 or WP_002575379.1

4. beta-methyl-D-malate hydro-lyase (2-methylmaleate-forming)
   citraconate + H2O → (2R,3S)-3-methylmalate  (system)
   Genes: WP_002575378.1 or WP_002575379.1

5. 3-methylmalate dehydrogenase;beta-methyl-D-malate dehydrogenase
   (2R,3S)-3-methylmalate + NAD+ → 2-oxobutanoate + CO2 + NADH  (system)
   Genes: WP_002573684.1

6. (S)-2-aceto-2-hydroxybutanoate synthase;acetohydroxybutanoate synthase;pyruvate:2-oxobutanoate acetaldehydetransferase (decarboxylating), EC 2.2.1.6
   2-oxobutanoate + H+ + pyruvate → (S)-2-aceto-2-hydroxybutanoate + CO2  (system)
   Genes: WP_002569358.1 or WP_002576446.1 or WP_002577612.1

Genes: WP_002571664.1, WP_002575868.1, WP_002576431.1, WP_002577324.1, WP_002575834.1, WP_002569358.1, WP_002576446.1, WP_002577612.1, WP_002573684.1, WP_002575378.1, WP_002575379.1